One subsystem of AGORA2 Selenomonas ruminantium subsp ruminantium ATCC 12561, a genome-scale metabolic model of Selenomonas ruminantium subsp ruminantium ATCC 12561, version 2.01: 28 reactions and 27 genes.

1. 6-phospho-beta-glucosidase, EC 3.2.1.86
   H2O + Salicin 6-phosphate -> 2-(Hydroxymethyl)phenol + D-Glucose 6-phosphate  (cytosol)
   Genes: G598_RS0113985 or G598_RS0103210 or G598_RS0100705 or G598_RS0107130

2. alpha-D-Glucose 6-phosphate ketol-isomerase, EC 5.3.1.9
   D-Glucose 6-phosphate <-> beta-D-glucose 6-phosphate  (cytosol)
   Genes: G598_RS0112175

3. beta-D-Glucose 6-phosphate ketol-isomerase, EC 5.3.1.9
   beta-D-glucose 6-phosphate <-> D-Fructose 6-phosphate  (cytosol)
   Genes: G598_RS0112175

4. Phosphofructokinase, EC 2.7.1.11
   ATP + D-Fructose 6-phosphate -> ADP + D-Fructose 1,6-bisphosphate + H+  (cytosol)
   Genes: G598_RS0107100 or G598_RS0103480

5. Fructose-Bisphosphate Aldolase, EC 4.1.2.13
   D-Fructose 1,6-bisphosphate <-> Dihydroxyacetone phosphate + Glyceraldehyde 3-phosphate  (cytosol)
   Genes: G598_RS0110835 or G598_RS0112735

6. Triose-Phosphate Isomerase, EC 5.3.1.1
   Dihydroxyacetone phosphate <-> Glyceraldehyde 3-phosphate  (cytosol)
   Genes: G598_RS0110810 or G598_RS0112225

7. Glyceraldehyde-3-Phosphate Dehydrogenase, EC 1.2.1.12, 1.2.1.59
   Glyceraldehyde 3-phosphate + NAD+ + phosphate <-> 3-Phospho-D-glyceroyl phosphate + H+ + NADH  (cytosol)
   Genes: G598_RS0112215

8. Acylphosphatase, EC 3.6.1.7
   3-Phospho-D-glyceroyl phosphate + H2O -> 3-Phospho-D-glycerate + H+ + phosphate  (cytosol)
   Genes: G598_RS0105120

9. Phosphoglycerate Kinase, EC 2.7.2.3
   3-Phospho-D-glycerate + ATP <-> 3-Phospho-D-glyceroyl phosphate + ADP  (cytosol)
   Genes: G598_RS0112220

10. Phosphoglycerate Mutase, EC 5.4.2.1, 5.4.2.11, 5.4.2.12
   D-Glycerate 2-phosphate <-> 3-Phospho-D-glycerate  (cytosol)
   Genes: G598_RS0112230

11. Fructose-Bisphosphatase, EC 3.1.3.11
   D-Fructose 1,6-bisphosphate + H2O -> D-Fructose 6-phosphate + phosphate  (cytosol)
   Genes: G598_RS0103065

12. Glucose-6-Phosphate Isomerase, EC 5.3.1.9
   D-Glucose 6-phosphate <-> D-Fructose 6-phosphate  (cytosol)
   Genes: G598_RS0112175

13. phosphoglucomutase, EC 5.4.2.2
   beta D-Glucose 1-phosphate <-> beta-D-glucose 6-phosphate  (cytosol)
   Genes: G598_RS0107135

14. Phosphoglucomutase, EC 5.4.2.2, 5.4.2.5, 5.4.2.8
   D-Glucose 1-phosphate <-> D-Glucose 6-phosphate  (cytosol)

15. Salicin 6 phosphate glucohydrolase, EC 3.2.1.86
   H2O + Salicin 6-phosphate -> 2-(Hydroxymethyl)phenol + beta-D-glucose 6-phosphate  (cytosol)
   Genes: G598_RS0107130 or G598_RS0100705 or G598_RS0113985 or G598_RS0103210

16. Arbutin 6-phosphate glucohydrolase, EC 3.2.1.86
   Arbutin 6-phosphate + H2O -> D-Glucose 6-phosphate + Hydroquinone  (cytosol)
   Genes: G598_RS0100705 or G598_RS0107130 or G598_RS0103210 or G598_RS0113985

17. Arbutin 6-phosphate glucohydrolase, EC 3.2.1.86
   Arbutin 6-phosphate + H2O -> beta-D-glucose 6-phosphate + Hydroquinone  (cytosol)
   Genes: G598_RS0113985 or G598_RS0103210 or G598_RS0107130 or G598_RS0100705

18. Acetyl Coenzyme A Synthetase, EC 6.2.1.1
   Acetate + ATP + CoA -> Acetyl-CoA + AMP + Diphosphate  (cytosol)

19. alcohol dehydrogenase (ethanol), EC 1.1.1.1, 1.1.1.71
   Ethanol + NAD+ <-> Acetaldehyde + H+ + NADH  (cytosol)
   Genes: G598_RS0110830

20. 6-phospho-beta-glucosidase, EC 3.2.1.86
   6-Phospho-beta-D-glucosyl-(1,4)-D-glucose + H2O -> D-Glucose 6-phosphate + D-glucose  (cytosol)
   Genes: G598_RS0100705 or G598_RS0107130 or G598_RS0113985 or G598_RS0103210

21. aldose 1-epimerase (glucose), reversible, EC 5.1.3.3
   beta D-glucose <-> D-glucose  (cytosol)
   Genes: G598_RS0113905

22. Hexokinase (D-Glucose:ATP), EC 2.7.1.1, 2.7.1.2
   ATP + D-glucose -> ADP + D-Glucose 6-phosphate + H+  (cytosol)

23. Enolase, EC 4.2.1.11
   D-Glycerate 2-phosphate <-> H2O + Phosphoenolpyruvate  (cytosol)
   Genes: G598_RS0114240

24. Pyruvate Kinase, EC 2.7.1.40
   ADP + H+ + Phosphoenolpyruvate -> ATP + Pyruvate  (cytosol)
   Genes: G598_RS0116070

25. L-Lactate Dehydrogenase, EC 1.1.1.27
   L-lactate + NAD+ <-> H+ + NADH + Pyruvate  (cytosol)
   Genes: G598_RS0105470 or G598_RS0111920

26. fructose-1-phosphate kinase, EC 2.7.1.56
   ATP + D-Fructose 1-phosphate -> ADP + D-Fructose 1,6-bisphosphate + H+  (cytosol)
   Genes: G598_RS0112605 and (G598_RS0103235 or G598_RS0112605)

27. glucose-1-phosphate adenylyltransferase, EC 2.7.7.27
   ATP + D-Glucose 1-phosphate + H+ -> ADP alpha-D-glucoside(2-) + Diphosphate  (cytosol)
   Genes: G598_RS0115600 and G598_RS0115595

28. Phosphofructokinase, EC 2.7.1.11
   ATP + D-Tagatose 6-phosphate -> ADP + H+ + D-Tagatose 1,6-biphosphate  (cytosol)
   Genes: (G598_RS0112605 and (G598_RS0103235 or G598_RS0112605)) or (G598_RS0103480 or G598_RS0107100)

Subsystem: Glycolysis/gluconeogenesis